# Polyketide sugar unit biosynthesis - Bacillus cereus AH820
KEGG pathway bcu00523
Organism: Bacillus cereus AH820 (Prokaryotes > Bacteria > Bacilli > Bacillus)
Genes are placed on KEGG's reference pathway by orthology. The organism may not use every step.
Class: Metabolism > Metabolism of terpenoids and polyketides

[dTDP-L-Rha biosynthesis, Glc-1P => dTDP-L-Rha (module M00793, complete in this genome)]
(1) D-Glucose 1-phosphate => dTDP-glucose. dTTP + D-Glucose 1-phosphate <=> Diphosphate + dTDP-glucose (R02328, EC 2.7.7.24). Catalysed by glucose-1-phosphate thymidylyltransferase: BCAH820_1296.
(2) dTDP-glucose => dTDP-4-oxo-6-deoxy-D-glucose. dTDP-glucose <=> dTDP-4-oxo-6-deoxy-D-glucose + H2O (R06513, EC 4.2.1.46). Catalysed by dTDP-glucose 4,6-dehydratase: rfbB (BCAH820_1298).
(3) dTDP-4-oxo-6-deoxy-D-glucose <=> dTDP-4-dehydro-beta-L-rhamnose (R06514, EC 5.1.3.13). Catalysed by dTDP-4-dehydrorhamnose 3,5-epimerase: rfbC (BCAH820_1297).
(4) dTDP-4-dehydro-beta-L-rhamnose => dTDP-L-rhamnose. dTDP-L-rhamnose + NADP+ <=> dTDP-4-dehydro-beta-L-rhamnose + NADPH + H+ (R02777, EC 1.1.1.133). Catalysed by dTDP-4-dehydrorhamnose reductase: rfbD (BCAH820_1299).

[Modules complete in this genome]
* dTDP-L-Rha biosynthesis, Glc-1P => dTDP-L-Rha (M00793)
